Phenylpropanoid biosynthesis in Salmonella enterica subsp enterica serovar Enteritidis str 648899 3 17
Subsystem of AGORA2 Salmonella enterica subsp enterica serovar Enteritidis str 648899 3 17, a genome-scale metabolic model of Salmonella enterica subsp enterica serovar Enteritidis str 648899 3 17, version 2.01. It holds 4 reactions and 2 genes.

1. Coniferyl aldehyde:NADP oxidoreductase
   Coniferaldehyde + Water + Nicotinamide adenine dinucleotide phosphate <-> Ferulate + 2 proton + Nicotinamide adenine dinucleotide phosphate - reduced  (cytosol)
   Genes: WP_000173208.1 or SEEE9317_RS45930

2. Coniferyl aldehyde:NAD oxidoreductase
   Coniferaldehyde + Water + Nicotinamide adenine dinucleotide <-> Ferulate + 2 proton + Nicotinamide adenine dinucleotide - reduced  (cytosol)
   Genes: SEEE9317_RS45930 or WP_000173208.1

3. sinapoyl aldehyde:NADP oxidoreductase
   Water + Nicotinamide adenine dinucleotide phosphate + Sinapaldehyde <-> 2 proton + Nicotinamide adenine dinucleotide phosphate - reduced + Sinapate  (cytosol)
   Genes: SEEE9317_RS45930 or WP_000173208.1

4. sinapoyl aldehyde:NAD oxidoreductase
   Water + Nicotinamide adenine dinucleotide + Sinapaldehyde <-> 2 proton + Nicotinamide adenine dinucleotide - reduced + Sinapate  (cytosol)
   Genes: WP_000173208.1 or SEEE9317_RS45930

Genes: WP_000173208.1, SEEE9317_RS45930